One subsystem of AGORA2 Helicobacter pylori NQ315, a genome-scale metabolic model of Helicobacter pylori NQ315, version 2.01: 10 reactions and 12 genes.
Reactions are grouped by the subsystem they have in other AGORA2 strains.

1. 3-deoxy-D-arabino-heptulosonate 7-phosphate synthetase, EC 4.1.2.15
   D-Erythrose 4-phosphate + H2O + Phosphoenolpyruvate => 2-Dehydro-3-deoxy-D-arabino-heptonate 7-phosphate + phosphate  (cytoplasm)
   Genes: unknown genes and HPNQ315_RS03040

2. 3-dehydroquinate synthase, EC 4.2.3.4
   2-Dehydro-3-deoxy-D-arabino-heptonate 7-phosphate => 3-Dehydroquinate + phosphate  (cytoplasm)
   Genes: WP_001156341.1 or HPNQ315_RS06445

3. 3-dehydroquinate dehydratase, irreversible, EC 4.2.1.10
   3-Dehydroquinate => 3-Dehydroshikimate + H2O  (cytoplasm)
   Genes: HPNQ315_RS04270 or WP_000699286.1

4. shikimate dehydrogenase, EC 1.1.1.25
   3-Dehydroshikimate + H+ + NADPH <=> NADP+ + Shikimate  (cytoplasm)
   Genes: HPNQ315_RS05055 or WP_000769668.1

5. shikimate kinase, EC 2.7.1.71
   ATP + Shikimate => ADP + H+ + Shikimate 5-phosphate  (cytoplasm)
   Genes: 981212.3.597_1.peg

6. 3-phosphoshikimate 1-carboxyvinyltransferase, EC 2.5.1.19
   Phosphoenolpyruvate + Shikimate 5-phosphate <=> 5-O-(1-Carboxyvinyl)-3-phosphoshikimate + phosphate  (cytoplasm)
   Genes: 981212.3.755_6.peg

7. chorismate synthase, EC 4.2.3.5
   5-O-(1-Carboxyvinyl)-3-phosphoshikimate => chorismate + phosphate  (cytoplasm)
   Genes: 981212.3.319_9.peg

8. chorismate mutase, EC 5.4.99.5
   chorismate => Prephenate  (cytoplasm)
   Genes: 981212.3.1242_10.peg or 981212.3.311_10_21.peg

9. L-arogenate:2-oxoglutarate aminotransferase, EC 2.6.1.57
   L-Arogenate + Oxaloacetate <=> L-aspartate + Prephenate  (cytoplasm)
   Genes: 981212.3.311_10_21.peg

10. Phenylalanine Transaminase, EC 2.6.1.1, 2.6.1.42, 2.6.1.5, 2.6.1.57, 2.6.1.58, 2.6.1.9
   2-Oxoglutarate + L-phenylalanine <=> L-glutamate + keto-phenylpyruvate  (cytoplasm)
   Genes: 981212.3.311_10_21.peg

Subsystem: Phenylalanine metabolism